poly(3-O-beta-D-glucopyranosyl-N-acetylgalactosamine 1-phosphate) wall teichoic acid biosynthesis in an organism or community that the file does not name
Subsystem of GCA_025147325.1 (dienerlab/2026_strain_course), a genome-scale metabolic model of an organism or community that the file does not name. It holds 4 reactions and 5 genes.

- H2O + ATP -> H+ + ADP + Phosphate in the cytosol. ATP phosphohydrolase (protein-secreting) (EC 7.1.2.2), encoded by CP102262_1_2167 or CP102262_1_2440 or CP102262_1_1840 or CP102262_1_2744.
- H2O + UDP-N-acetylglucosamine -> UDP + N-Acetyl-D-mannosamine in the cytosol. UDP-N-acetyl-D-glucosamine 2-epimerase (EC 5.1.3.14), no gene assigned.
- UDP-N-acetylglucosamine <-> UDP-N-acetyl-D-mannosamine in the cytosol. UDP-N-acetyl-D-glucosamine 2-epimerase (EC 5.1.3.14), encoded by CP102262_1_3180.
- H2O + UDP-N-acetyl-D-mannosamine -> UDP + N-Acetyl-D-mannosamine in the cytosol. N-acetyl-D-mannosamine N-acetylmannosaminohydrolase (EC 5.1.3.14), encoded by CP102262_1_3180.